Pyruvate metabolism in an organism or community that the file does not name
Subsystem of P2_E7 (Mvgnu/glyclact), a genome-scale metabolic model of an organism or community that the file does not name. It holds 13 reactions and 8 genes.
The model file names no subsystems; reactions are grouped by the subsystem or pathway that their identifiers have in BiGG, VMH, KEGG or MetaCyc, so a group may be only a fragment of its pathway.

1. AADb
   Acetate + ATP <=> Acetyl-adenylate + Diphosphate  (cytosol)
   Genes: HLNFMLOO_04252

2. AADa
   Acetyl-adenylate + CoA <=> Acetyl-CoA + AMP  (cytosol)
   Genes: HLNFMLOO_04252

3. 2-alpha-Hydroxyethylthiamine diphosphate lipoamide
   Hydroxy ethyl Thiamin diphosphate + Lipoamide <=> S-Acetyldihydrolipoamide + Thiamine diphosphate  (cytosol)
   Genes: HLNFMLOO_00087

4. Acetyl-CoA synthetase, EC 6.2.1.1
   Acetate + ATP + CoA => Acetyl-CoA + AMP + Diphosphate  (cytosol)
   Genes: HLNFMLOO_04252

5. Aldose reductase (acetol)
   Acetol cytosol + H+ + NADPH => (S)-Propane-1,2-diol + NADP+  (cytosol)

6. (S)-Malate:(acceptor) oxidoreductase, EC 1.1.5.4
   FAD + L-Malate => FADH2 + Oxaloacetate  (cytosol)
   Genes: HLNFMLOO_00565

7. L LACD
   2 Ferricytochrome c C42H52FeN8O6S2 + L-Lactate => 2 Ferrocytochrome c C42H53FeN8O6S2 + Pyruvate  (cytosol)

8. D3AIBT
   D-3-Amino-isobutanoate + Pyruvate <=> 2-Methyl-3-oxopropanoate + L-Alanine  (cytosol)

9. Lactate racemase, EC 5.1.2.1
   L-Lactate <=> D-Lactate  (cytosol)

10. Sodium transport out via ABC system, EC 3.6.3.15, 3.6.3.7
   ATP [cytosol] + H2O [cytosol] + Sodium [cytosol] => ADP [cytosol] + H+ [cytosol] + Sodium [extracellular space] + Phosphate [cytosol]
   Genes: HLNFMLOO_00989

11. PANO
   H2O + Methylglyoxal + NAD+ => 2 H+ + NADH + Pyruvate  (cytosol)
   Genes: HLNFMLOO_01636

12. Alcohol dehydrogenase  reverse rxn  acetaldehyde   ethanol, EC 1.1.1.1, 1.1.1.71
   Acetaldehyde + H+ + NADH <=> Ethanol + NAD+  (cytosol)
   Genes: HLNFMLOO_02118 or HLNFMLOO_02575 or HLNFMLOO_02733

13. Alcohol dehydrogenase (ethanol), EC 1.1.1.1, 1.1.1.71
   Ethanol + NAD+ <=> Acetaldehyde + H+ + NADH  (cytosol)
   Genes: HLNFMLOO_02575